A KEGG organism pathway
Organism: Parageobacillus thermoglucosidasius DSM 2542 (Prokaryotes > Bacteria > Bacilli > Parageobacillus)
Derived from the reference map by orthology, which does not show that the pathway is active here.

Genes
- AOT13_01000: preprotein translocase subunit SecA [K03070; EC 7.4.2.8]
- secA (AOT13_01530): preprotein translocase subunit SecA [K03070; EC 7.4.2.8]
- AOT13_08955: signal recognition particle [K03106; EC 3.6.5.4]
- AOT13_17365: preprotein translocase subunit YajC [K03210]
- AOT13_17345: preprotein translocase subunit SecD [K12257]

The pathway described above: Bacterial secretion system - Parageobacillus thermoglucosidasius DSM 2542
KEGG pathway ptl03070
Class: Environmental Information Processing > Membrane transport
